# Nucleotide metabolism - Mycoavidus sp. B2-EB
KEGG pathway myco01232
Organism: Mycoavidus sp. B2-EB (Prokaryotes > Bacteria > Betaproteobacteria > Mycoavidus)
Genes are placed on KEGG's reference pathway by orthology. The organism may not use every step.
Class: Pathway map

Deoxyribonucleotide biosynthesis, ADP/GDP/CDP/UDP => dATP/dGTP/dCTP/dUTP (module M00053, complete in this genome):
Step 1: ADP => dADP. dADP + Thioredoxin disulfide + H2O <=> Thioredoxin + ADP (R02017, EC 1.17.4.1). Catalysed by ribonucleoside-diphosphate reductase alpha chain: MPB2EB_1291; ribonucleoside-diphosphate reductase beta chain: nrdB (MPB2EB_1290).
Step 2: dADP <=> dATP. ATP + dADP <=> ADP + dATP (R01137, EC 2.7.4.6). Catalysed by nucleoside-diphosphate kinase: ndk (MPB2EB_0572).
Step 3: New starting compound: GDP => dGDP. dGDP + Thioredoxin disulfide + H2O <=> GDP + Thioredoxin (R02019, EC 1.17.4.1). Catalysed by ribonucleoside-diphosphate reductase alpha chain: MPB2EB_1291; ribonucleoside-diphosphate reductase beta chain: nrdB.
Step 4: dGDP <=> dGTP. ATP + dGDP <=> ADP + dGTP (R01857, EC 2.7.4.6). Catalysed by nucleoside-diphosphate kinase: ndk.
Step 5: New starting compound: CDP => dCDP. dCDP + Thioredoxin disulfide + H2O <=> Thioredoxin + CDP (R02024, EC 1.17.4.1). Catalysed by ribonucleoside-diphosphate reductase alpha chain: MPB2EB_1291; ribonucleoside-diphosphate reductase beta chain: nrdB.
Step 6: dCDP <=> dCTP. ATP + dCDP <=> ADP + dCTP (R02326, EC 2.7.4.6). Catalysed by nucleoside-diphosphate kinase: ndk.
Step 7: New starting compound: UDP <=> dUDP. dUDP + Thioredoxin disulfide + H2O <=> Thioredoxin + UDP (R02018, EC 1.17.4.1). Catalysed by ribonucleoside-diphosphate reductase alpha chain: MPB2EB_1291; ribonucleoside-diphosphate reductase beta chain: nrdB.
Step 8: dUDP <=> dUTP. ATP + dUDP <=> ADP + dUTP (R02331, EC 2.7.4.6). Catalysed by nucleoside-diphosphate kinase: ndk.

Pyrimidine deoxyribonucleotide biosynthesis, UDP => dTTP (module M00938, complete in this genome):
Step 1: UDP <=> dUDP. Reaction R02018 (MPB2EB_1291, nrdB), as in step 7 of module M00053.
Step 2: dUDP <=> dUTP. Reaction R02331 (ndk), as in step 8 of module M00053.
Step 3: dUTP => dUMP. dUTP + H2O <=> dUMP + Diphosphate (R02100, EC 3.6.1.23). Catalysed by dUTP diphosphatase: dut (MPB2EB_1412).
Step 4: dUMP => dTMP. dUMP + 5,10-Methylenetetrahydrofolate <=> Dihydrofolate + dTMP (R02101, EC 2.1.1.45). Catalysed by thymidylate synthase: thyA (MPB2EB_0674).
Step 5: dTMP => dTDP. ATP + dTMP <=> ADP + dTDP (R02094, EC 2.7.4.9). Catalysed by dTMP kinase: tmk (MPB2EB_0924).
Step 6: dTDP <=> dTTP. ATP + dTDP <=> ADP + dTTP (R02093, EC 2.7.4.6). Catalysed by nucleoside-diphosphate kinase: ndk.

Guanine ribonucleotide biosynthesis, IMP => GDP,GTP (module M00050, complete in this genome):
Step 1: IMP => Xanthosine 5'-phosphate. IMP + NAD+ + H2O <=> Xanthosine 5'-phosphate + NADH + H+ (R01130, EC 1.1.1.205). Catalysed by IMP dehydrogenase: guaB (MPB2EB_0701).
Step 2: Xanthosine 5'-phosphate => GMP. ATP + Xanthosine 5'-phosphate + Ammonia <=> AMP + Diphosphate + GMP (R01230, EC 6.3.5.2). Catalysed by GMP synthase (glutamine-hydrolysing): guaA (MPB2EB_0702). Alternatively: ATP + Xanthosine 5'-phosphate + L-Glutamine + H2O <=> AMP + Diphosphate + GMP + L-Glutamate (R01231, EC 6.3.5.2). Catalysed by GMP synthase (glutamine-hydrolysing): guaA.
Step 3: GMP <=> GDP. ATP + GMP <=> ADP + GDP (R00332, EC 2.7.4.8). Catalysed by guanylate kinase: gmk (MPB2EB_0408).
Step 4: GDP <=> GTP. ATP + GDP <=> ADP + GTP (R00330, EC 2.7.4.6). Catalysed by nucleoside-diphosphate kinase: ndk.

Pyrimidine ribonucleotide biosynthesis, UMP => UDP/UTP,CDP/CTP (module M00052, complete in this genome):
Step 1: UMP <=> UDP. ATP + UMP <=> ADP + UDP (R00158, EC 2.7.4.22). Catalysed by uridylate kinase: pyrH (MPB2EB_0680).
Step 2: UDP <=> UTP. ATP + UDP <=> ADP + UTP (R00156, EC 2.7.4.6). Catalysed by nucleoside-diphosphate kinase: ndk.
Step 3: UTP => CTP. ATP + UTP + Ammonia <=> ADP + Orthophosphate + CTP (R00571, EC 6.3.4.2). Catalysed by CTP synthase: pyrG (MPB2EB_1113). Alternatively: ATP + UTP + L-Glutamine + H2O <=> ADP + Orthophosphate + CTP + L-Glutamate (R00573, EC 6.3.4.2). Catalysed by CTP synthase: pyrG.
Step 4: CTP <=> CDP. ATP + CDP <=> ADP + CTP (R00570, EC 2.7.4.6). Catalysed by nucleoside-diphosphate kinase: ndk.

Adenine ribonucleotide biosynthesis, IMP => ADP,ATP (module M00049, complete in this genome):
Step 1: IMP => N6-(1,2-Dicarboxyethyl)-AMP. GTP + IMP + L-Aspartate <=> GDP + Orthophosphate + N6-(1,2-Dicarboxyethyl)-AMP (R01135, EC 6.3.4.4). Catalysed by adenylosuccinate synthase: purA (MPB2EB_0585).
Step 2: N6-(1,2-Dicarboxyethyl)-AMP => AMP. N6-(1,2-Dicarboxyethyl)-AMP <=> Fumarate + AMP (R01083, EC 4.3.2.2). Catalysed by adenylosuccinate lyase: purB (MPB2EB_1373).
Step 3: AMP <=> ADP. ATP + AMP <=> 2 ADP (R00127, EC 2.7.4.3). Catalysed by adenylate kinase: adk (MPB2EB_1531).
Step 4: ADP <=> ATP. ATP + NDP <=> ADP + Nucleoside triphosphate (R00331, EC 2.7.4.6). Catalysed by nucleoside-diphosphate kinase: ndk.

Adenine ribonucleotide degradation, AMP => Urate (module M00958, partly present):
Step 1: AMP => IMP. Reaction R00181. No gene is listed for this step.
Step 2: IMP => Inosine. IMP + H2O <=> Inosine + Orthophosphate (R01126, EC 3.1.3.5). Catalysed by 5'/3'-nucleotidase: surE (MPB2EB_0420).
Step 3: From the substrate of step 1: AMP => Adenosine. AMP + H2O <=> Adenosine + Orthophosphate (R00183, EC 3.1.3.5). Catalysed by 5'/3'-nucleotidase: surE.
Step 4: Adenosine => Inosine. Adenosine + H2O <=> Inosine + Ammonia (R01560, EC 3.5.4.4). Catalysed by purine-nucleoside/S-methyl-5'-thioadenosine phosphorylase / adenosine deaminase: MPB2EB_1103.
Step 5: Inosine <=> Hypoxanthine. Inosine + Orthophosphate <=> Hypoxanthine + alpha-D-Ribose 1-phosphate (R01863, EC 2.4.2.1). Catalysed by purine-nucleoside/S-methyl-5'-thioadenosine phosphorylase / adenosine deaminase: MPB2EB_1103.
Step 6: Hypoxanthine => Xanthine. Reaction R01768 or R01769. No gene is listed for this step.
Step 7: Xanthine => Urate. Reaction R02103 or R02107. No gene is listed for this step.

Guanine ribonucleotide degradation, GMP => Urate (module M00959, partly present):
Step 1: GMP => Guanosine. GMP + H2O <=> Guanosine + Orthophosphate (R01227, EC 3.1.3.5). Catalysed by 5'/3'-nucleotidase: surE.
Step 2: Guanosine <=> Guanine. Guanosine + Orthophosphate <=> Guanine + alpha-D-Ribose 1-phosphate (R02147, EC 2.4.2.1). Catalysed by purine-nucleoside/S-methyl-5'-thioadenosine phosphorylase / adenosine deaminase: MPB2EB_1103.
Step 3: Guanine => Xanthine. Reaction R01676. No gene is listed for this step.
Step 4: Xanthine => Urate. Reaction R02103 or R02107. No gene is listed for this step.

Further reactions:
AMP => Adenine. AMP + H2O <=> Adenine + D-Ribose 5-phosphate (R00182, EC 3.2.2.4). Catalysed by AMP nucleosidase: amn (MPB2EB_0804).
dGTP => Deoxyguanosine. dGTP + H2O <=> Deoxyguanosine + Triphosphate (R01856, EC 3.1.5.1). Catalysed by dGTPase: MPB2EB_0276.
dGMP => Deoxyguanosine. dGMP + H2O <=> Deoxyguanosine + Orthophosphate (R01968, EC 3.1.3.5). Catalysed by 5'/3'-nucleotidase: surE.
dGMP <=> dGDP. ATP + dGMP <=> ADP + dGDP (R02090, EC 2.7.4.8). Catalysed by guanylate kinase: gmk.
Uracil => UMP. UMP + Diphosphate <=> Uracil + 5-Phospho-alpha-D-ribose 1-diphosphate (R00966, EC 2.4.2.9). Catalysed by pyrimidine operon attenuation protein / uracil phosphoribosyltransferase: pyrR (MPB2EB_0430).
UMP => Uridine. UMP + H2O <=> Uridine + Orthophosphate (R00963, EC 3.1.3.5). Catalysed by 5'/3'-nucleotidase: surE.
CMP => Cytidine. CMP + H2O <=> Cytidine + Orthophosphate (R00511, EC 3.1.3.5). Catalysed by 5'/3'-nucleotidase: surE.
CMP <=> CDP. ATP + CMP <=> ADP + CDP (R00512, EC 2.7.4.25). Catalysed by CMP/dCMP kinase: cmk (MPB2EB_1205).
dUMP => dUDP. ATP + dUMP <=> ADP + dUDP (R02098, EC 2.7.4.9). Catalysed by dTMP kinase: tmk.
dUMP => Deoxyuridine. dUMP + H2O <=> Deoxyuridine + Orthophosphate (R02102, EC 3.1.3.5). Catalysed by 5'/3'-nucleotidase: surE.
dCMP => Deoxycytidine. dCMP + H2O <=> Deoxycytidine + Orthophosphate (R01664, EC 3.1.3.5). Catalysed by 5'/3'-nucleotidase: surE.
dCMP <=> dCDP. ATP + dCMP <=> ADP + dCDP (R01665, EC 2.7.4.25). Catalysed by CMP/dCMP kinase: cmk.
dCTP => dUTP. dCTP + H2O <=> dUTP + Ammonia (R02325, EC 3.5.4.13). Catalysed by dCTP deaminase: dcd (MPB2EB_0781).
dTMP => Thymidine. dTMP + H2O <=> Thymidine + Orthophosphate (R01569, EC 3.1.3.5). Catalysed by 5'/3'-nucleotidase: surE.
Adenosine <=> AMP. ATP + Adenosine <=> ADP + AMP (R00185, EC 2.7.1.20). Catalysed by adenosine kinase: MPB2EB_1287.
Adenosine <=> Adenine. Adenosine + Orthophosphate <=> Adenine + alpha-D-Ribose 1-phosphate (R01561, EC 2.4.2.1). Catalysed by purine-nucleoside/S-methyl-5'-thioadenosine phosphorylase / adenosine deaminase: MPB2EB_1103.
Xanthosine 5'-phosphate => Xanthosine. Xanthosine 5'-phosphate + H2O <=> Xanthosine + Orthophosphate (R02719, EC 3.1.3.5). Catalysed by 5'/3'-nucleotidase: surE.
XTP => Xanthosine 5'-phosphate. XTP + H2O <=> Xanthosine 5'-phosphate + Diphosphate (R02720, EC 3.6.1.66). Catalysed by XTP/dITP diphosphohydrolase: MPB2EB_0411.
dIDP <=> dITP. ATP + dIDP <=> ADP + dITP (R03530, EC 2.7.4.6). Catalysed by nucleoside-diphosphate kinase: ndk.
dITP => 2'-Deoxyinosine 5'-phosphate. dITP + H2O <=> 2'-Deoxyinosine 5'-phosphate + Diphosphate (R03531, EC 3.6.1.66). Catalysed by XTP/dITP diphosphohydrolase: MPB2EB_0411.
2'-Deoxyinosine 5'-phosphate => Deoxyinosine. 2'-Deoxyinosine 5'-phosphate + H2O <=> Deoxyinosine + Orthophosphate (R12958, EC 3.1.3.5). Catalysed by 5'/3'-nucleotidase: surE.
IDP <=> ITP. ATP + IDP <=> ADP + ITP (R00722, EC 2.7.4.6). Catalysed by nucleoside-diphosphate kinase: ndk.
dAMP <=> dADP. ATP + dAMP <=> ADP + dADP (R01547, EC 2.7.4.3). Catalysed by adenylate kinase: adk.
dAMP => Deoxyadenosine. dAMP + H2O <=> Deoxyadenosine + Orthophosphate (R02088, EC 3.1.3.5). Catalysed by 5'/3'-nucleotidase: surE.

Modules complete in this genome:
Adenine ribonucleotide biosynthesis, IMP => ADP,ATP (M00049)
Guanine ribonucleotide biosynthesis, IMP => GDP,GTP (M00050)
Pyrimidine ribonucleotide biosynthesis, UMP => UDP/UTP,CDP/CTP (M00052)
Deoxyribonucleotide biosynthesis, ADP/GDP/CDP/UDP => dATP/dGTP/dCTP/dUTP (M00053)
Pyrimidine deoxyribonucleotide biosynthesis, UDP => dTTP (M00938)
